bin_19 (msysbio/microbetag): genome-scale metabolic model of an organism or community that the file does not name
File bin_19.xml in the GitHub repository msysbio/microbetag.

The model has 1048 reactions, 1027 metabolites and 680 genes. Metabolites by compartment: cytosol 973, extracellular space 54.
The model file names no subsystems; reactions are grouped by the subsystem or pathway that their identifiers have in BiGG, VMH, KEGG or MetaCyc, so a group may be only a fragment of its pathway.

Subsystems (reactions, genes):
- Reactions with no subsystem: 282, 196
- Transport: 63, 69
- Exchange and demand reactions: 57, 0
- Purine metabolism: 53, 35
- Pyrimidine metabolism: 50, 23
- Fatty acid biosynthesis: 29, 12
- Arginine and proline metabolism: 25, 20
- Porphyrin and chlorophyll metabolism: 25, 13
- Glycine, serine and threonine metabolism: 20, 23
- Lipopolysaccharide biosynthesis: 18, 14
- Phenylalanine, tyrosine and tryptophan biosynthesis: 17, 17
- Cysteine and methionine metabolism: 16, 20
- Amino sugar and nucleotide sugar metabolism: 16, 17
- Folate biosynthesis: 15, 11
- Glycolysis / Gluconeogenesis: 14, 21
- Nicotinate and nicotinamide metabolism: 14, 15
- Ubiquinone and other terpenoid-quinone biosynthesis: 14, 8
- Pantothenate and CoA biosynthesis: 13, 9
- Lysine biosynthesis: 13, 7
- Citrate cycle (TCA cycle): 12, 15
- Alanine, aspartate and glutamate metabolism: 12, 23
- Terpenoid backbone biosynthesis: 12, 8
- Pentose phosphate pathway: 12, 13
- Valine, leucine and isoleucine biosynthesis: 12, 9
- Histidine metabolism: 11, 9
- biotin biosynthesis I: 10, 8
- Riboflavin metabolism: 9, 5
- Thiamine metabolism: 9, 7
- One carbon pool by folate: 8, 6
- Glyoxylate and dicarboxylate metabolism: 8, 7
- Peptidoglycan biosynthesis: 7, 5
- Starch and sucrose metabolism: 7, 6
- Vitamin B6 metabolism: 6, 5
- Pentose and glucuronate interconversions: 6, 7
- Galactose metabolism: 6, 12
- Fructose and mannose metabolism: 5, 4
- Streptomycin biosynthesis: 5, 32
- Pyruvate metabolism: 5, 6
- Propanoate metabolism: 5, 5
- Biotin metabolism: 5, 3
- Glycerophospholipid metabolism: 4, 3
- Phosphonate and phosphinate metabolism: 4, 5
- superpathway of chorismate metabolism: 4, 1
- Nitrogen metabolism: 4, 3
- Sulfur metabolism: 4, 3
- Carotenoid biosynthesis: 3, 2
- Methane metabolism: 3, 3
- Carbon fixation in photosynthetic organisms: 3, 4
- Valine, leucine and isoleucine degradation: 3, 1
- D-Glutamine and D-glutamate metabolism: 3, 3
- Glutathione metabolism: 3, 8
- beta-Alanine metabolism: 3, 3
- 6-hydroxymethyl-dihydropterin diphosphate biosynthesis II (Methanocaldococcus): 3, 0
- ubiquinol-8 biosynthesis (eukaryotic): 3, 0
- superpathway of branched chain amino acid biosynthesis: 3, 0
- Taurine and hypotaurine metabolism: 2, 3
- Phenylalanine metabolism: 2, 9
- Tyrosine metabolism: 2, 1
- Lipoic acid metabolism: 2, 1
- Lipid A-core biosynthesis (E. coli K-12): 2, 1
- ATP biosynthesis: 2, 5
- adenosylcobalamin biosynthesis II (aerobic): 2, 1
- D-Alanine metabolism: 2, 2
- Butanoate metabolism: 2, 3
- aerobic respiration I (cytochrome c): 2, 4
- enterobacterial common antigen biosynthesis: 2, 3
- long-chain fatty acid activation: 2, 2
- Glycerolipid metabolism: 2, 4
- L-methionine biosynthesis I: 2, 0
- sulfide oxidation III (persulfide dioxygenase): 2, 0
- Biosynthesis of siderophore group nonribosomal peptides: 1, 1
- Benzoate degradation: 1, 1
- superpathway of (Kdo)2-lipid A biosynthesis: 1, 1
- poly(ribitol phosphate) wall teichoic acid biosynthesis I (B. subtilis): 1, 3
- Cyanoamino acid metabolism: 1, 2
- L-lysine biosynthesis I: 1, 1
- catechol degradation to beta-ketoadipate: 1, 1
- superoxide radicals degradation: 1, 1
- choline-O-sulfate degradation: 1, 3
- Aminoacyl-tRNA biosynthesis: 1, 1
- rubber biosynthesis: 1, 1
- glycerol degradation V: 1, 1
- superpathway of methylglyoxal degradation: 1, 1
- phenylmercury acetate degradation: 1, 1
- Inositol phosphate metabolism: 1, 1
- Caprolactam degradation: 1, 2
- Aminobenzoate degradation: 1, 2
- superpathway of histidine, purine, and pyrimidine biosynthesis: 1, 1
- 9-decynoate biosynthesis: 1, 1
- muropeptide degradation: 1, 1
- sedoheptulose bisphosphate bypass: 1, 1
- Xylene degradation: 1, 1
- thiamine diphosphate biosynthesis I (E. coli): 1, 1
- molybdenum cofactor biosynthesis: 1, 1
- base-degraded thiamine salvage: 1, 1
- thiazole biosynthesis II (aerobic bacteria): 1, 1
- prenylated FMNH2 biosynthesis: 1, 1
- biotin biosynthesis II: 1, 1
- pyruvate fermentation to acetate and lactate I: 1, 6
- methylerythritol phosphate pathway I: 1, 2
- superpathway of menaquinol-8 biosynthesis II: 1, 1
- lipoate biosynthesis and incorporation III (Bacillus): 1, 1
- glycogen degradation I: 1, 1
- Lysine degradation: 1, 0
- Tryptophan metabolism: 1, 0
- L-lysine degradation VII: 1, 0
- pyridoxal 5'-phosphate biosynthesis II: 1, 0
- superpathway of fatty acid biosynthesis II (plant): 1, 0
- fatty acid elongation -- saturated: 1, 0
- palmitate biosynthesis I (animals and fungi): 1, 0
- L-cysteine degradation II: 1, 0
- sulfur oxidation II (Fe+3-dependent): 1, 0

Biomass reaction biomass: 0.00280616 Siroheme + 0.0311453 phosphatidylethanolamine dioctadecanoyl + 0.0250106 core oligosaccharide lipid A + 0.0311453 Stearoylcardiolipin (B. subtilis) + 0.00280616 Calomide + 0.00280616 Tetrahydrofolate + 0.00280616 Ubiquinone-8 + 0.00280616 Heme + 0.00280616 Fe2+ + 0.0250106 Peptidoglycan polymer (n subunits) + 0.00280616 Menaquinone 8 + 0.00280616 Riboflavin + 0.00280616 NAD + 40.1102 ATP + 0.219088 L-Glutamate + 0.0908319 UTP + 0.00280616 FMN + 0.00280616 Spermidine + 0.00280616 CoA + 0.0311453 Phosphatidylglycerol dioctadecanoyl + 0.00280616 Sulfate + 0.427934 L-Alanine + DNA replication + 0.00280616 Mn2+ + 0.00280616 Zn2+ + 0.211073 L-Threonine + 0.00280616 10-Formyltetrahydrofolate + 0.00280616 Pyridoxal phosphate + 0.00280616 BIOT + 0.00280616 ACP + 0.246697 L-Arginine + 0.00280616 S-Adenosyl-L-methionine + 0.0157642 TTP + Protein biosynthesis + 0.135407 GTP + 0.375389 L-Leucine + 0.00280616 GSH + 0.00280616 Co2+ + 0.00280616 Cu2+ + 0.200831 L-Aspartate + 0.184355 L-Proline + 0.0841036 CTP + 0.00280616 2-Demethylmenaquinone 8 + 0.241799 L-Isoleucine + 0.219088 L-Glutamine + 0.00280616 NADP + 0.00280616 5-Methyltetrahydrofolate + 0.00280616 Ca2+ + 0.50987 Glycine + 0.154519 L-Phenylalanine + RNA transcription + 0.00280616 Putrescine + 0.0162769 dCTP + 0.200831 L-Asparagine + 0.127801 L-Methionine + 0.00280616 UDP-N-acetylglucosamine + 0.0157642 dATP + 0.00280616 Cl- + 0.352233 L-Valine + 0.0250106 Bactoprenyl diphosphate + 0.120677 L-Tyrosine + 0.0472019 L-Tryptophan + 0.0162769 dGTP + 0.00280616 fe3 + 0.0761465 L-Cysteine + 0.00280616 TPP + 0.0792636 L-Histidine + 35.5403 H2O + 0.00280616 FAD + 0.179456 L-Serine + 0.00280616 K+ + 0.285438 L-Lysine + 0.00280616 Mg => Biomass + 0.00280616 Dimethylbenzimidazole + 0.00280616 apo-ACP + 40 ADP + 40 H+ + 0.4846 PPi + 39.9972 Phosphate + 0.0250106 Peptidoglycan polymer (n-1 subunits) + 0.00280616 Cobinamide